Reactions with no subsystem in Escherichia sp TW09308
Subsystem of AGORA2 Escherichia sp TW09308, a genome-scale metabolic model of Escherichia sp TW09308, version 2.01. It holds 30 reactions and 13 genes.

1. ATP synthase (four protons for one ATP), periplasmatic
   ADP [cytosol] + 4 H+ [periplasm] + phosphate [cytosol] → ATP [cytosol] + H2O [cytosol] + 3 H+ [cytosol]

2. cytochrome oxidase bd (ubiquinol-8: 2 protons), periplasmatic
   2 H+ [cytosol] + 0.5 O2 [cytosol] + Ubiquinol-8 [cytosol] → H2O [cytosol] + 2 H+ [periplasm] + Ubiquinone-8 [cytosol]

3. formate dehydrogenase (quinone-8: 2 protons), periplasmatic
   Formate [cytosol] + 3 H+ [cytosol] + Ubiquinone-8 [cytosol] → CO2 [cytosol] + 2 H+ [periplasm] + Ubiquinol-8 [cytosol]

4. FMNH2-dependent monooxygenase, EC 1.14.14.5
   Reduced FMN + Isethionic acid + O2 → FMN + glycolaldehyde + H2O + H+ + Sulfite  (cytosol)
   Genes: ESM_RS0105835

5. FMNH2-dependent monooxygenase (methanesulfonate), EC 1.14.14.34, 1.14.14.5, 1.14.14.
   Reduced FMN + methanesulfonate + O2 → formaldehyde + FMN + H2O + H+ + Sulfite  (cytosol)
   Genes: ESM_RS0105835

6. FMNH2-dependent monooxygenase (ethanesulfonate)
   ethanesulfonate + Reduced FMN + O2 → Acetaldehyde + FMN + H2O + H+ + Sulfite  (cytosol)
   Genes: ESM_RS0105835

7. FMNH2-dependent monooxygenase (butanesulfonate), EC 1.14.14.5
   butanesulfonate + Reduced FMN + O2 → Butanal + FMN + H2O + H+ + Sulfite  (cytosol)
   Genes: ESM_RS0105835

8. FMN-dependent monooxygenase (hexanesulfonate)
   Reduced FMN + hexanesulfonate + O2 → FMN + H2O + H+ + hexanal + Sulfite  (cytosol)
   Genes: ESM_RS0105835

9. FMNH2-dependent monooxygenase (sulfoacetate)
   Reduced FMN + O2 + sulfoacetate → FMN + glyoxylate + H2O + H+ + Sulfite  (cytosol)
   Genes: ESM_RS0105835

10. frdo, EC 1.18.1.2
   Reduced ferredoxin + NADP+ → Oxidized ferredoxin + H+ + NADPH  (cytosol)
   Genes: ESM_RS0104360

11. hydrogenase (ubiquinone-8: 2 protons), periplasmatic
   Hydrogen [cytosol] + 2 H+ [cytosol] + Ubiquinone-8 [cytosol] → 2 H+ [periplasm] + Ubiquinol-8 [cytosol]

12. NADH dehydrogenase (ubiquinone-8 ), EC 1.6.5.3
   H+ + NADH + Ubiquinone-8 → NAD+ + Ubiquinol-8  (cytosol)
   Genes: ESM_RS0107615

13. NADH dehydrogenase (ubiquinone-8 & 3.5 protons), periplasmatic
   4.5 H+ [cytosol] + NADH [cytosol] + Ubiquinone-8 [cytosol] → 3.5 H+ [periplasm] + NAD+ [cytosol] + Ubiquinol-8 [cytosol]

14. Nitrate reductase (Ubiquinol-8), periplasmatic
   2 H+ [cytosol] + Nitrate [cytosol] + Ubiquinol-8 [cytosol] → H2O [cytosol] + 2 H+ [periplasm] + Nitrite [cytosol] + Ubiquinone-8 [cytosol]

15. nitrite Reductase (NADH), EC 1.7.1.15
   5 H+ + 3 NADH + Nitrite → 2 H2O + 3 NAD+ + Ammonium  (cytosol)
   Genes: unknown gene and ESM_RS0123000 and ESM_RS0123005

16. Nitrite reductase (NADP), EC 1.7.1.4
   5 H+ + 3 NADPH + Nitrite → 2 H2O + 3 NADP+ + Ammonium  (cytosol)
   Genes: ESM_RS0123005 or ESM_RS0123000

17. Cytochrome c nitrite reductase, EC 1.7.2.2
   6 Ferricytochrome c + 2 H2O + Ammonium ⇌ 6 Ferrocytochrome C + 8 H+ + Nitrite  (cytosol)
   Genes: ESM_RS0108630

18. cytochrome oxidase bd (menaquinol-8: 2 protons), periplasmatic
   2 H+ [cytosol] + Menaquinol 8 [cytosol] + 0.5 O2 [cytosol] → H2O [cytosol] + 2 H+ [periplasm] + Menaquinone 8 [cytosol]

19. Hydrogenase (menaquinone8: 2 protons), periplasmatic
   Hydrogen [cytosol] + 2 H+ [cytosol] + Menaquinone 8 [cytosol] → 2 H+ [periplasm] + Menaquinol 8 [cytosol]

20. Dimethyl sulfoxide reductase (Menaquinol 8), EC 1.8.5.3
   Dimethyl sulfoxide + Menaquinol 8 → Dimethyl sulfide + H2O + Menaquinone 8  (cytosol)
   Genes: ESM_RS0109225 and ESM_RS0109220 and ESM_RS0109230

21. NADH dehydrogenase (menaquinone-8 & 0 protons), EC 1.6.5.3
   H+ + Menaquinone 8 + NADH → Menaquinol 8 + NAD+  (cytosol)
   Genes: ESM_RS0107615

22. Nitrate reductase (Menaquinol-8), periplasmatic
   2 H+ [cytosol] + Menaquinol 8 [cytosol] + Nitrate [cytosol] → H2O [cytosol] + 2 H+ [periplasm] + Menaquinone 8 [cytosol] + Nitrite [cytosol]

23. bio1
   0.0030965 10-Formyltetrahydrofolate + 0.0030965 2-Demethylmenaquinone 8 + 0.0030965 5-Methyltetrahydrofolate + 0.0030965 acyl carrier protein + 0.025011 Peptidoglycan polymer (n subunits) + 0.0030965 Adenosylcobalamin + 0.42793 L-alanine + 0.0030965 S-Adenosyl-L-methionine + 0.2467 L-arginine + 0.20083 L-asparagine + 0.20083 L-aspartate + 40.1102 ATP + 0.0030965 calcium(2+) + 0.0030965 Chloride + 0.010648 cardiolipin (tetraoctadecanoyl, n-C18:0) + 0.010648 cardiolipin (14-methyl-hexadecanoyl, anteiso-C17) + 0.010648 cardiolipin (15-methyl-hexadecanoyl, iso-C17) + 0.0030965 CoA + 0.0030965 Co2+ + 0.025011 core oligosaccharide lipid A + 0.084104 CTP + 0.0030965 Cu2+ + 0.076147 L-cysteine + 0.015925 dATP + 0.016117 dCTP + 0.016117 dGTP + DNA replication + 0.02504 dTDP-L-rhamnose + 0.015925 dTTP + 0.0030965 FAD + 0.0030965 Fe2+ + 0.0030965 Fe3+ + 0.21909 L-glutamine + 0.21909 L-glutamate + 0.50987 Glycine + 0.0030965 Reduced glutathione + 0.13541 GTP + 35.5403 H2O + 0.079264 L-histidine + 0.2418 L-isoleucine + 0.0030965 potassium + 0.02504 KDO(2)-lipid IV(A) with laurate + 0.37539 L-leucine + 0.28544 L-lysine + 0.1278 L-methionine + 0.0030965 magnesium + 0.0030965 Mn2+ + 0.0030965 Menaquinone 8 + 0.0030965 NAD+ + 0.0030965 NADP+ + 0.010648 phosphatidylethanolamine (dioctadecanoyl, n-C18:0) + 0.010648 Phosphatidylethanolamine (14-methyl-hexadecanoyl, anteiso-C17) + 0.010648 Phosphatidylethanolamine (15-methyl-hexadecanoyl, iso-C17) + 0.010648 Phosphatidylglycerol (dioctadecanoyl, n-C18:0) + 0.010648 Phosphatidylglycerol (14-methyl-hexadecanoyl, anteiso-C17) + 0.010648 Phosphatidylglycerol (15-methyl-hexadecanoyl, iso-C17) + 0.15452 L-phenylalanine + 0.0030965 Protoheme + 0.18435 L-proline + Protein biosynthesis + 0.0030965 Putrescine + 0.0030965 Pyridoxal 5-phosphate + 0.0030965 Ubiquinone-8 + 0.0030965 Riboflavin + RNA transcription + 0.17946 L-serine + 0.0030965 Siroheme + 0.0030965 sulfate + 0.0030965 Spermidine + 0.0030965 5,6,7,8-Tetrahydrofolate + 0.0030965 Thiamine diphosphate + 0.21107 L-threonine + 0.047202 L-tryptophan + 0.12068 L-tyrosine + 0.025011 Undecaprenyl diphosphate + 0.090832 UTP + 0.35223 L-valine + 0.0030965 Zinc → 0.025011 Peptidoglycan polymer (n-1 subunits) + 40 ADP + 0.0030965 apoprotein + Produced biomass + 0.0030965 Cobinamide + 0.0030965 5,6-Dimethylbenzimidazole + 40 H+ + 39.9969 phosphate + 0.4846 Diphosphate  (cytosol)

24. Trimethylamine N-oxide reductase (menaquinol 8), EC 1.6.6.9
   H+ + Menaquinol 8 + Trimethylamine N-oxide → H2O + Menaquinone 8 + trimethylamine  (cytosol)
   Genes: ESM_RS0109220 and ESM_RS0109225 and ESM_RS0109230

25. Trimethylamine N-oxide reductase menaquinol 8 (extracellular) irreversible, periplasmatic
   H+ [periplasm] + Menaquinol 8 [cytosol] + Trimethylamine N-oxide [periplasm] → H2O [periplasm] + Menaquinone 8 [cytosol] + trimethylamine [periplasm]

26. Trimethylamine N-oxide reductase demethylmenaquinol 8 (extracellular), periplasmatic
   2-Demethylmenaquinol 8 [cytosol] + H+ [periplasm] + Trimethylamine N-oxide [periplasm] ⇌ 2-Demethylmenaquinone 8 [cytosol] + H2O [periplasm] + trimethylamine [periplasm]

27. Hydrogenase (Demethylmenaquinone-8: 2 protons), EC 1.12.99.6
   2-Demethylmenaquinone 8 + Hydrogen → 2-Demethylmenaquinol 8  (cytosol)
   Genes: (ESM_RS0105990 or ESM_RS0113755) and (ESM_RS0113740 or ESM_RS0105995)

28. Dimethyl sulfoxide reductase (Demethylmenaquinol 8), EC 1.8.5.3
   2-Demethylmenaquinol 8 + Dimethyl sulfoxide → 2-Demethylmenaquinone 8 + Dimethyl sulfide + H2O  (cytosol)
   Genes: ESM_RS0109230 and ESM_RS0109220 and ESM_RS0109225

29. NADH dehydrogenase (demethylmenaquinone-8 & 0 protons), EC 1.6.5.3
   2-Demethylmenaquinone 8 + H+ + NADH → 2-Demethylmenaquinol 8 + NAD+  (cytosol)
   Genes: ESM_RS0107615

30. Trimethylamine N-oxide reductase (demethylmenaquinol 8), EC 1.6.6.9
   2-Demethylmenaquinol 8 + H+ + Trimethylamine N-oxide → 2-Demethylmenaquinone 8 + H2O + trimethylamine  (cytosol)
   Genes: ESM_RS0109220 and ESM_RS0109225 and ESM_RS0109230